Reactions with no subsystem in Escherichia coli str. K-12 substr. MG1655
Subsystem of iJR904 (JBEI/jqmm), a genome-scale metabolic model of Escherichia coli str. K-12 substr. MG1655. It holds 3 reactions and 1 gene.

reaction | equation | compartment | EC | gene rule | PMID
BiomassEcoli | 0.05 5 Methyltetrahydrofolate + 5e-05 Acetyl CoA + 0.488 L Alanine + 0.001 AMP + 0.281 L Arginine + 0.229 L Asparagine + 0.229 L Aspartate + 45.7318 ATP + 0.000129 Cardiolipin Ecoli + 6e-06 Coenzyme A + 0.126 CTP + 0.087 L Cysteine + 0.0247 dATP + 0.0254 dCTP + 0.0254 dGTP + 0.0247 dTTP + 1e-05 Flavin adenine dinucleotide oxidized + 0.25 L Glutamine + 0.25 L Glutamate + 0.582 Glycine + 0.154 glycogen + 0.203 GTP + 45.5608 H2O + 0.09 L Histidine + 0.276 L Isoleucine + 0.428 L Leucine + 0.0084 lipopolysaccharide Ecoli + 0.326 L Lysine + 0.146 L Methionine + 0.00215 Nicotinamide adenine dinucleotide + 5e-05 Nicotinamide adenine dinucleotide reduced + 0.00013 Nicotinamide adenine dinucleotide phosphate + 0.0004 Nicotinamide adenine dinucleotide phosphate reduced + 0.001935 Phosphatidylethanolamine ecoli + 0.0276 Peptidoglycan subunit of Escherichia coli + 0.000464 Phosphatidylglycerol Ecoli + 0.176 L Phenylalanine + 0.21 L Proline + 5.2e-05 phosphatidylserine Ecoli + 0.035 Putrescine + 0.205 L Serine + 0.007 Spermidine + 3e-06 Succinyl CoA + 0.241 L Threonine + 0.054 L Tryptophan + 0.131 L Tyrosine + 0.003 UDPglucose + 0.136 UTP + 0.402 L Valine -> 45.5608 ADP + 45.5603 H + 45.5628 Phosphate + 0.7302 Diphosphate | cytosol | - | - | -
L_LACD2: L Lactate dehydrogenase ubiquinone | L Lactate + Ubiquinone 8 -> Pyruvate + Ubiquinol 8 | cytosol | 1.1.2.3 | lldD | -
L_LACD3: L Lactate dehydrogenase menaquinone | L Lactate + Menaquinone 8 -> Menaquinol 8 + Pyruvate | cytosol | 1.1.2.3 | lldD | -